A KEGG organism pathway
Organism: Providencia stuartii 2017-45-35 (Prokaryotes > Bacteria > Enterobacteria > Providencia)
Projected from a reference pathway through KEGG orthologs, so not all of it need apply to this organism.

[Interactions and regulation (reference wiring, genes placed by orthology)]
  UDPMurNAc(oyl-L-Ala-D-gamma-Glu-L-Lys-D-Ala-D-Ala) inhibits OI982_13955 [ampR].
  OI982_13955 [ampR] represses expression of OI982_13950 [ampC].
  ompC/OI982_19375 [ompF] activates beta-Lactam antibiotics.
  beta-Lactam antibiotics inhibits mrcA, mrdA, ftsI and the complex of OI982_18785 [acrB] + OI982_18790 [acrA] + tolC.
  beta-Lactam antibiotics indirectly activates ampG and oppA group (oppA, oppB, oppC, oppF, OI982_01655 [oppA], OI982_03610 [oppA], OI982_01675 [oppD]).
  oppA group indirectly activates nagZ/OI982_12185 [nagZ].
  ampG indirectly activates nagZ/OI982_12185 [nagZ].
  nagZ/OI982_12185 [nagZ] indirectly inhibits OI982_13955 [ampR].
  OI982_13950 [ampC] inhibits beta-Lactam antibiotics.
  OI982_21515 [blaTEM]/OI982_21640 [blaKPC] inhibits beta-Lactam antibiotics.

[Genes]
  OI982_19375: porin [K09476]
  ompC (OI982_06040): porin OmpC [K09476]
  ampG (OI982_16695): muropeptide MFS transporter AmpG [K08218]
  nagZ (OI982_00385): beta-N-acetylhexosaminidase [K01207; EC 3.2.1.52]
  OI982_12185: glycoside hydrolase family 3 protein [K01207; EC 3.2.1.52]
  OI982_13955: LysR family transcriptional regulator [K17850]
  OI982_13950: beta-lactamase [K01467; EC 3.5.2.6]
  OI982_01655: ABC transporter substrate-binding protein [K15580]
  oppA (OI982_01660): oligopeptide ABC transporter substrate-binding protein OppA [K15580]
  OI982_03610: peptide ABC transporter substrate-binding protein [K15580]
  oppB (OI982_01665): oligopeptide ABC transporter permease OppB [K15581]
  oppC (OI982_01670): oligopeptide ABC transporter permease OppC [K15582]
  OI982_01675: ABC transporter ATP-binding protein [K15583]
  oppF (OI982_01680): murein tripeptide/oligopeptide ABC transporter ATP binding protein OppF [K10823]
  OI982_11360: RNA ligase RtcB family protein [K18148]
  OI982_03510: TetR/AcrR family transcriptional regulator [K18130]
  OI982_18790: efflux RND transporter periplasmic adaptor subunit [K03585]
  OI982_18785: efflux RND transporter permease subunit [K18138]
  tolC (OI982_09115): outer membrane channel protein TolC [K12340]
  tolC (OI982_14225): outer membrane channel protein TolC [K12340]
  mrcA (OI982_13145): peptidoglycan glycosyltransferase/peptidoglycan DD-transpeptidase MrcA [K05366; EC 2.4.99.28, 3.4.16.4]
  mrdA (OI982_07430): peptidoglycan DD-transpeptidase MrdA [K05515; EC 3.4.16.4]
  ftsI (OI982_19550): peptidoglycan glycosyltransferase FtsI [K03587; EC 3.4.16.4]
  OI982_21515: broad-spectrum class A beta-lactamase TEM-1 [K18698; EC 3.5.2.6]
  OI982_21640: carbapenem-hydrolyzing class A beta-lactamase KPC-2 [K18768; EC 3.5.2.6]

This pathway is beta-Lactam resistance - Providencia stuartii 2017-45-35.
KEGG pathway ptha01501
Class: Human Diseases > Drug resistance: antimicrobial

[Modules complete in this genome]
  Carbapenem resistance (M00851)
